One subsystem of SRR9220478.asm1 (Gibbons-Lab/2021_microbiome_course_data), a genome-scale metabolic model of an organism or community that the file does not name: 42 reactions and 55 genes.
The model file names no subsystems; reactions are grouped by the subsystem or pathway that their identifiers have in BiGG, VMH, KEGG or MetaCyc, so a group may be only a fragment of its pathway.

- 2 Chloride [cytosol] + H+ [periplasm] => 2 Chloride [periplasm] + H+ [cytosol]. Chloride transport out via proton antiport (2:1) (periplasm), encoded by k141_37_282.
- ATP [cytosol] + Copper [cytosol] + H2O [cytosol] => ADP [cytosol] + Copper [periplasm] + H+ [cytosol] + Phosphate [cytosol]. Copper (Cu+2) ABC transporter (periplasm) (EC 3.6.3.4), encoded by k141_39_137 or k141_39_142.
- ATP [cytosol] + Fe(III)dicitrate [periplasm] + H2O [cytosol] => ADP [cytosol] + 2 Citrate [cytosol] + Iron (Fe3+) [cytosol] + H+ [cytosol] + Phosphate [cytosol]. Iron transport from ferric-dicitrate via ABC system (periplasm), encoded by k141_10_163 or k141_28_20 or (k141_10_54 and k141_10_55) or (k141_10_54 and k141_10_56) or (k141_40_88 and k141_40_90).
- ATP [cytosol] + Fe-enterobactin [periplasm] + H2O [cytosol] => ADP [cytosol] + Fe-enterobactin [cytosol] + H+ [cytosol] + Phosphate [cytosol]. Fe-enterobactin transport via ABC system (periplasm) (EC 3.6.3.34), encoded by (k141_40_89 and k141_40_90) or (k141_40_88 and k141_40_89 and k141_40_90).
- 2 Fe-enterobactin + Reduced riboflavin => 2 Enterochelin + 2 Fe2+ + 2 H+ + Riboflavin C17H20N4O6 in the cytosol. Fe-enterobactin reduction (Fe(III)-unloading), no gene assigned.
- Fe2+ [cytosol] + H+ [periplasm] => Fe2+ [periplasm] + H+ [cytosol]. Iron (Fe+2) transport out via proton antiport (periplasm), encoded by k141_46_126.
- ATP [cytosol] + Fe2+ [periplasm] + H2O [cytosol] => ADP [cytosol] + Fe2+ [cytosol] + H+ [cytosol] + Phosphate [cytosol]. Iron (II) transport via ABC system (periplasm), encoded by k141_37_191 or (k141_19_94 and k141_35_43 and k141_35_44).
- 4 Fe2+ + 4 H+ + O2 => 4 Iron (Fe3+) + 2 H2O in the cytosol. Ferroxidase (EC 1.16.3.1), encoded by k141_19_28.
- Fe2+ [periplasm] + H+ [periplasm] => Fe2+ [cytosol] + H+ [cytosol]. Iron (II) transport in via proton symport (periplasm), encoded by k141_39_193.
- 4 Fe2+ + 4 H+ + O2 => 4 Iron (Fe3+) + 2 H2O in the periplasm. Ferroxidase (EC 1.16.3.1), no gene assigned.
- ATP [cytosol] + Iron (Fe3+) [periplasm] + H2O [cytosol] => ADP [cytosol] + Iron (Fe3+) [cytosol] + H+ [cytosol] + Phosphate [cytosol]. Iron (III) transport via ABC system (periplasm to cytoplasm) (EC 3.6.3.30), encoded by k141_41_104.
- Enterochelin [periplasm] + H+ [periplasm] => Enterochelin [extracellular space] + H+ [cytosol]. Enterochelin transport (secretion periplasm), no gene assigned.
- ATP [cytosol] + H2O [cytosol] + Mercury charged 2 [cytosol] => ADP [cytosol] + H+ [cytosol] + Mercury charged 2 [periplasm] + Phosphate [cytosol]. Mercury (Hg+2) ABC transporter (periplasm), encoded by k141_39_142.
- H+ [periplasm] + Mercury charged 2 [cytosol] => H+ [cytosol] + Mercury charged 2 [periplasm]. Mercury (Hg+2) transport out via proton antiport (periplasm), encoded by k141_46_126.
- ATP [cytosol] + H2O [cytosol] + Magnesium [periplasm] => ADP [cytosol] + H+ [cytosol] + Magnesium [cytosol] + Phosphate [cytosol]. Magnesium (Mg+2) ABC transporter (ubtake, periplasm) (EC 3.6.3.2), encoded by k141_16_44 or k141_27_57 or k141_37_35.
- H+ [periplasm] + Sodium [cytosol] => H+ [cytosol] + Sodium [periplasm]. Sodium transport out via proton antiport (cytoplasm to periplasm), encoded by k141_37_29 or k141_3_7.
- Ammonium [periplasm] <=> Ammonium [cytosol]. Ammonia reversible transport (periplasm), encoded by k141_37_24 (can also be spontaneous).
- O2 [periplasm] <=> O2 [cytosol]. O2 transport via diffusion (periplasm), spontaneous (no gene).
- ATP [cytosol] + H2O [cytosol] + Phosphate [periplasm] => ADP [cytosol] + H+ [cytosol] + 2 Phosphate [cytosol]. Phosphate transport via ABC system (uptake, periplasm) (EC 3.6.3.27), encoded by k141_8_180 or (k141_8_177 and k141_8_180) or (k141_39_131 and k141_8_177 and k141_8_180) or (k141_8_177 and k141_8_178 and k141_8_180).
- ATP [cytosol] + H2O [cytosol] + Salmochelin-S4-Fe-III [periplasm] => ADP [cytosol] + H+ [cytosol] + Phosphate [cytosol] + Salmochelin-S4-Fe-III [cytosol]. Salmochelin S4 Fe III transport via ABC system periplasm, encoded by (k141_40_89 and k141_40_90) or (k141_40_88 and k141_40_89 and k141_40_90).
- Reduced riboflavin + 2 Salmochelin-S4-Fe-III => 2 Fe2+ + 4 H+ + Riboflavin C17H20N4O6 + 2 Salmochelin-S4 in the cytosol. Salmochelin S4 Fe III reduction Fe III unloading, no gene assigned.
- H+ [periplasm] + Salmochelin-S4 [periplasm] => H+ [cytosol] + Salmochelin-S4 [extracellular space]. Salmochelin S4 transport secretion periplasm, no gene assigned.
- H+ [periplasm] + Sulfate [periplasm] => H+ [cytosol] + Sulfate [cytosol]. Sulfate transport in via proton symport (periplasm to cytoplasm), encoded by k141_48_21.
- ATP [cytosol] + H2O [cytosol] + Sulfate [periplasm] => ADP [cytosol] + H+ [cytosol] + Phosphate [cytosol] + Sulfate [cytosol]. Sulfate transport via ABC system (periplasm) (EC 3.6.3.25), encoded by k141_37_47 or k141_46_19 or k141_46_39 or (k141_13_10 and k141_6_28) or (k141_37_74 and k141_6_28) or (k141_37_188 and k141_37_46 and k141_6_27).
- ATP [cytosol] + H2O [cytosol] + Thiosulfate [periplasm] => ADP [cytosol] + H+ [cytosol] + Phosphate [cytosol] + Thiosulfate [cytosol]. Thiosulfate transport via ABC system (periplasm) (EC 3.6.3.25), encoded by k141_37_47 or k141_46_39 or (k141_13_10 and k141_6_28) or (k141_37_74 and k141_6_28).
- ATP [cytosol] + Cadmium [cytosol] + H2O [cytosol] => ADP [cytosol] + Cadmium [periplasm] + H+ [cytosol] + Phosphate [cytosol]. Cadmium (Cd+2) ABC transporter (periplasm) (EC 3.6.3.3, 3.6.3.46), encoded by k141_39_142.
- Cadmium [periplasm] => Cadmium [cytosol]. Cadmium (+2) transport in via permease (no H+), no gene assigned.
- Cadmium [cytosol] + H+ [periplasm] => Cadmium [periplasm] + H+ [cytosol]. Cadmium (Cd+2) transport out via proton antiport (periplasm), encoded by k141_46_126.
- ATP [cytosol] + Co2+ [cytosol] + H2O [cytosol] => ADP [cytosol] + Co2+ [periplasm] + H+ [cytosol] + Phosphate [cytosol]. Cobalt (Co+2) ABC transporter (periplasm), encoded by k141_26_29 or k141_39_142 or (k141_10_85 and k141_10_87 and k141_19_43).
- ATP [cytosol] + Co2+ [periplasm] + H2O [cytosol] => ADP [cytosol] + Co2+ [cytosol] + H+ [cytosol] + Phosphate [cytosol]. Cobalt II transport via ABC system periplasm I, encoded by k141_10_86 or (k141_10_85 and k141_10_87 and k141_19_43).
- Co2+ [cytosol] + H+ [periplasm] => Co2+ [periplasm] + H+ [cytosol]. Cobalt (Co+2) transport out via proton antiport (periplasm), encoded by k141_46_126.
- ATP [cytosol] + H2O [cytosol] + Potassium [periplasm] => ADP [cytosol] + H+ [cytosol] + Potassium [cytosol] + Phosphate [cytosol]. Potassium ABC transporter (periplasm) (EC 3.6.3.10, 3.6.3.12), encoded by (k141_39_40 and k141_39_41) or (k141_39_38 and k141_39_40 and k141_39_41) or (k141_39_39 and k141_39_40 and k141_39_41).
- H+ [periplasm] + Potassium [cytosol] => H+ [cytosol] + Potassium [periplasm]. Potassium transport out via proton antiport (periplasm), encoded by k141_3_7.
- H+ [periplasm] + Potassium [periplasm] => H+ [cytosol] + Potassium [cytosol]. Potassium transport in via proton symport (periplasm), encoded by k141_10_3 or k141_8_113.
- H+ [periplasm] + Manganese [cytosol] => H+ [cytosol] + Manganese [periplasm]. Manganese (Mn+2) transport out via proton antiport (periplasm), encoded by k141_46_126.
- ATP [cytosol] + H2O [cytosol] + Manganese [periplasm] => ADP [cytosol] + H+ [cytosol] + Manganese [cytosol] + Phosphate [cytosol]. Manganese Mn2 transport via ABC system periplasm (EC 3.6.3.35), encoded by (k141_19_94 and k141_19_95) or (k141_35_43 and k141_35_44) or (k141_19_94 and k141_35_43 and k141_35_44) or (k141_35_42 and k141_35_43 and k141_35_44).
- ATP [cytosol] + H2O [cytosol] + Nickel [cytosol] => ADP [cytosol] + H+ [cytosol] + Nickel [periplasm] + Phosphate [cytosol]. Nickle (Ni+2) ABC transporter (periplasm) (EC 3.6.3.24), encoded by k141_39_142.
- ATP [cytosol] + H2O [cytosol] + Nickel [periplasm] => ADP [cytosol] + H+ [cytosol] + Nickel [cytosol] + Phosphate [cytosol]. Nickel transport via ABC system (uptake, periplasm) (EC 3.6.3.24), encoded by k141_10_69 or k141_10_87 or k141_37_35 or (k141_10_69 and k141_48_2) or (k141_10_85 and k141_10_87 and k141_19_43).
- H+ [periplasm] + Nickel [cytosol] => H+ [cytosol] + Nickel [periplasm]. Nickle (Ni+2) transport out via proton antiport (periplasm), encoded by k141_46_126.
- ATP [cytosol] + H2O [cytosol] + Zinc [cytosol] => ADP [cytosol] + H+ [cytosol] + Phosphate [cytosol] + Zinc [periplasm]. Zinc (Zn+2) ABC transporter, efflux (periplasm) (EC 3.6.3.5), encoded by k141_26_29 or k141_39_142.
- ATP [cytosol] + H2O [cytosol] + Zinc [periplasm] => ADP [cytosol] + H+ [cytosol] + Phosphate [cytosol] + Zinc [cytosol]. Zinc (Zn+2) transport via ABC system (periplasm) (EC 3.6.3.5), encoded by k141_19_95 or (k141_10_163 and k141_19_95) or (k141_19_94 and k141_19_95) or (k141_19_95 and k141_28_20) or (k141_19_95 and k141_35_42) or (k141_35_43 and k141_48_94).
- H+ [periplasm] + Zinc [cytosol] => H+ [cytosol] + Zinc [periplasm]. Zinc (Zn+2) transport out via proton antiport (periplasm), encoded by k141_46_126.

Subsystem: Inorganic Ion Transport and Metabolism